One subsystem of Path2Models BMID000000141190, a genome-scale metabolic model of Methanococcus maripaludis (strain C7 / ATCC BAA-1331): 16 reactions and 15 genes.
The model assigns no subsystems; reactions are grouped by the KEGG pathway of their KEGG reaction, so a group may be only a fragment of its pathway. Arrows are two-way because the pipeline did not curate directions.

1. Acetyl-CoA:acetyl-CoA C-acetyltransferase, EC 2.3.1.16, 2.3.1.9
   CoA + acetoacetyl-CoA(4-) <=> 2 acetyl-CoA(4-)  (intracellular)
   Genes: MmarC7_0459
   KEGG R00238

2. acetyl-CoA:oxaloacetate C-acetyltransferase (thioester-hydrolysing), EC 2.3.3.1, 2.3.3.3, 4.1.3.7
   H2O + acetyl-CoA(4-) + oxaloacetate <=> H(+) + CoA + citrate  (intracellular)
   KEGG R00351

3. citrate hydro-lyase (cis-aconitate-forming), EC 4.2.1.3, 4.2.1.4
   H2O + cis-aconitate(3-) <=> citrate  (intracellular)
   KEGG R01325

4. L-Glutamate:ammonia ligase (ADP-forming), EC 6.3.1.2
   H(+) + L-glutamine zwitterion + ADP + phosphate <=> NH4(+) + ATP + L-glutamate  (intracellular)
   Genes: MmarC7_0453 or MetaCyc_GHHL_455_MONOMER
   KEGG R00253

5. L-glutamate:ferredoxin oxidoreductase (transaminating), EC 1.4.7.1
   2 H(+) + 2 reduced ferredoxin + 2-oxoglutarate + L-glutamine zwitterion <=> 2 oxidized ferredoxin + 2 L-glutamate  (intracellular)
   Genes: MetaCyc_GHHL_1098_MONOMER or MetaCyc_GHHL_1111_MONOMER
   KEGG R00021

6. D-Glycerate:NADP+ 2-oxidoreductase, EC 1.1.1.79, 1.1.1.81, 1.1.1.92
   H(+) + 3-hydroxypyruvate + NADPH <=> D-glycerate + NADP(+)  (intracellular)
   Genes: MmarC7_0118
   KEGG R01392

7. D-Glycerate:NAD+ 2-oxidoreductase, EC 1.1.1.26, 1.1.1.29, 1.1.1.79, 1.1.1.81
   H(+) + NADH(2-) + 3-hydroxypyruvate <=> D-glycerate + NAD(+)  (intracellular)
   Genes: MmarC7_0118
   KEGG R01388

8. (S)-malate:NAD+ oxidoreductase, EC 1.1.1.299, 1.1.1.37, 1.1.1.38
   H(+) + NADH(2-) + oxaloacetate <=> NAD(+) + (S)-malate  (intracellular)
   Genes: MmarC7_1669 or MetaCyc_GHHL_1715_MONOMER
   KEGG R00342

9. Formate:NAD+ oxidoreductase, EC 1.2.1.2
   formate + NAD(+) <=> NADH(2-) + CO(2)  (intracellular)
   Genes: MmarC7_0542 or MmarC7_0543 or MmarC7_1137 or MmarC7_1138 or MetaCyc_GHHL_548_MONOMER or MetaCyc_GHHL_1176_MONOMER
   KEGG R00519

10. Formate:ferricytochrome-b1 oxidoreductase, EC 1.2.2.1
   H(+) + CO(2) + ferrocytochrome b1 <=> formate + ferricytochrome b1  (intracellular)
   Genes: MetaCyc_GHHL_548_MONOMER or MetaCyc_GHHL_1176_MONOMER
   KEGG R03146

11. Glycolate:NAD+ oxidoreductase, EC 1.1.1.26, 1.1.1.29, 1.1.1.79
   H(+) + NADH(2-) + glyoxylate <=> glycolate + NAD(+)  (intracellular)
   Genes: MmarC7_0118
   KEGG R00717

12. glycolate:NADP+ oxidoreductase, EC 1.1.1.26, 1.1.1.79
   H(+) + NADPH + glyoxylate <=> glycolate + NADP(+)  (intracellular)
   Genes: MmarC7_0118
   KEGG R00465

13. Glycolate:oxygen 2-oxidoreductase, EC 1.1.3.-, 1.1.3.15
   hydrogen peroxide + glyoxylate <=> glycolate + dioxygen  (intracellular)
   Genes: MmarC7_0118
   KEGG R00475

14. glycolate:acceptor 2-oxidoreductase, EC 1.1.99.14
   AH2 + glyoxylate <=> glycolate + an oxidized electron acceptor  (intracellular)
   Genes: MmarC7_0118
   KEGG R00476

15. (3R)-3-Hydroxybutanoyl-CoA hydro-lyase, EC 1.1.1.36, 4.2.1.55
   H2O + crotonoyl-CoA(4-) <=> (R)-3-hydroxybutanoyl-CoA(4-)  (intracellular)
   KEGG R03027

16. (R,R)-tartrate hydro-lyase (oxaloacetate-forming), EC 4.2.1.32, 4.2.1.81
   H2O + oxaloacetate <=> L-tartrate  (intracellular)
   Genes: MetaCyc_GHHL_807_MONOMER
   KEGG R00339

Subsystem: Glyoxylate and dicarboxylate metabolism